Methane metabolism in Parabacteroides goldsteinii
Subsystem of Parabacteroides_goldsteinii_strain_BFG_241 (FreilichLab/Supplementary_methanogenesis), a genome-scale metabolic model of Parabacteroides goldsteinii. It holds 4 reactions and 7 genes.
The model file names no subsystems; reactions are grouped by the subsystem or pathway that their identifiers have in BiGG, VMH, KEGG or MetaCyc, so a group may be only a fragment of its pathway.

1. D arabino hex 3 ulose 6 phosphate isomerase, EC 5.3.1.27
   D-arabino-6-Phospho-hex-3-ulose <-> D-fructose-6-phosphate  (cytosol_0)
   Genes: fig_6666666_927559_peg_1137

2. ATP:D-fructose-6-phosphate 1-phosphotransferase, EC 2.7.1.11
   ATP + D-fructose-6-phosphate <-> D-fructose-1,6-bisphosphate + ADP  (cytosol_0)
   Genes: fig_6666666_927559_peg_4361 or fig_6666666_927559_peg_3525

3. D fructose 1 6 bisphosphate D glyceraldehyde 3 phosphate lyase glycerone phosphate forming, EC 4.1.2.13
   D-fructose-1,6-bisphosphate <-> Glycerone-phosphate + Glyceraldehyde3-phosphate  (cytosol_0)
   Genes: fig_6666666_927559_peg_3051 or fig_6666666_927559_peg_736

4. D-Fructose-1,6-bisphosphate 1-phosphohydrolase, EC 3.1.3.11
   D-fructose-1,6-bisphosphate + H2O -> Phosphate + H+ + D-fructose-6-phosphate  (cytosol_0)
   Genes: fig_6666666_927559_peg_3618 or fig_6666666_927559_peg_1932